Path2Models BMID000000140896: Glycine, serine and threonine metabolism
Organism: Streptococcus pneumoniae serotype A19 (strain TCH8431)
21 reactions and 38 genes.
The model assigns no subsystems; reactions are grouped by the KEGG pathway of their KEGG reaction, so a group may be only a fragment of its pathway. Arrows are two-way because the pipeline did not curate directions.

- ATP + L-aspartate(1-) <=> 4-phosphonato-L-aspartic acid(2-) + ADP in the intracellular. ATP:L-aspartate 4-phosphotransferase (EC 2.7.2.4), encoded by HMPREF0837_10704 or MetaCyc_GH2H_735_MONOMER.
- H(+) + 4-phosphonato-L-aspartic acid(2-) + NADPH <=> L-aspartate 4-semialdehyde + NADP(+) + phosphate in the intracellular. L-Aspartate-4-semialdehyde:NADP+ oxidoreductase (phosphorylating) (EC 1.2.1.11), encoded by HMPREF0837_11463 or MetaCyc_GH2H_1497_MONOMER.
- H(+) + NADH(2-) + L-aspartate 4-semialdehyde <=> L-homoserine zwitterion + NAD(+) in the intracellular. L-Homoserine:NAD+ oxidoreductase (EC 1.1.1.3), encoded by HMPREF0837_11188.
- H(+) + O-phosphonato-L-homoserine(2-) + ADP <=> ATP + L-homoserine zwitterion in the intracellular. ATP:L-homoserine O-phosphotransferase (EC 2.7.1.39), encoded by HMPREF0837_11189 or MetaCyc_GH2H_1221_MONOMER.
- H(+) + L-aspartate 4-semialdehyde + NADPH <=> L-homoserine zwitterion + NADP(+) in the intracellular. L-homoserine:NADP+ oxidoreductase (EC 1.1.1.3), encoded by HMPREF0837_11188 or MetaCyc_GH2H_1220_MONOMER.
- H(+) + NADH(2-) + lipoylprotein <=> dihydrolipoylprotein + NAD(+) in the intracellular. dihydrolipoylprotein:NAD+ oxidoreductase (EC 1.8.1.4), encoded by HMPREF0837_11334.
- NH4(+) + dihydrolipoylprotein + (6R)-5,10-methylenetetrahydrofolate <=> (6S)-5,6,7,8-tetrahydrofolate + S(8)-aminomethyldihydrolipoylprotein in the intracellular. S-aminomethyldihydrolipoylprotein:(6S)-tetrahydrofolate aminomethyltransferase (ammonia-forming) (EC 2.1.2.10), encoded by HMPREF0837_11454.
- (6R)-5,10-methylenetetrahydrofolate + H2O + glycine <=> L-serine + (6S)-5,6,7,8-tetrahydrofolate in the intracellular. 5,10-Methylenetetrahydrofolate:glycine hydroxymethyltransferase (EC 2.1.2.1), encoded by HMPREF0837_11454 or MetaCyc_GH2H_1488_MONOMER.
- H2O + O-phospho-L-serine <=> L-serine + phosphate in the intracellular. O-phospho-L-serine phosphohydrolase (EC 3.1.3.2, 3.1.3.26, 3.1.3.3, 3.1.3.8), encoded by HMPREF0837_11354 or HMPREF0837_11355 or MetaCyc_GH2H_1388_MONOMER or MetaCyc_GH2H_1389_MONOMER.
- NH4(+) + pyruvate <=> L-serine in the intracellular. L-serine ammonia-lyase (EC 4.2.1.13, 4.3.1.15, 4.3.1.17, 4.3.1.19), encoded by HMPREF0837_10394 or HMPREF0837_10395 or HMPREF0837_10742 or MetaCyc_GH2H_424_MONOMER or MetaCyc_GH2H_425_MONOMER.
- H2O + D-glyceraldehyde 3-phosphate + L-tryptophan zwitterion <=> L-serine + (1S,2R)-1-C-(indol-3-yl)glycerol 3-phosphate(2-) in the intracellular. L-serine hydro-lyase [adding 1-C-(indol-3-yl)glycerol 3-phosphate; L-tryptophan and glyceraldehyde-3-phosphate-forming] (EC 4.2.1.20), encoded by HMPREF0837_12038 or HMPREF0837_12039 or MetaCyc_GH2H_2051_MONOMER or MetaCyc_GH2H_2080_MONOMER or MetaCyc_GH2H_2081_MONOMER.
- L-serine + glyoxylate <=> glycine + 3-hydroxypyruvate in the intracellular. L-Serine:glyoxylate aminotransferase (EC 2.6.1.45), encoded by HMPREF0837_11454.
- 2 H(+) + NADH(2-) + L-2-amino-3-oxobutanoate <=> L-threonine zwitterion + NAD(+) in the intracellular. L-threonine:NAD+ oxidoreductase (EC 1.1.1.103), no gene assigned.
- H(+) + NADH(2-) + 3-phospho-hydroxypyruvate <=> 3-phospho-D-glycerate + NAD(+) in the intracellular. 3-Phospho-D-glycerate:NAD+ 2-oxidoreductase (EC 1.1.1.95), no gene assigned.
- 3-phospho-D-glycerate <=> 2-phospho-D-glycerate in the intracellular. 2-Phospho-D-glycerate 2,3-phosphomutase (EC 5.4.2.1, 5.4.2.4), encoded by HMPREF0837_10551 or HMPREF0837_11504 or HMPREF0837_11898 or MetaCyc_GH2H_341_MONOMER or MetaCyc_GH2H_581_MONOMER or MetaCyc_GH2H_1539_MONOMER or MetaCyc_GH2H_1938_MONOMER.
- H(+) + 3-phospho-D-glycerate + ADP <=> D-glycerate + ATP in the intracellular. ATP:(R)-glycerate 3-phosphotransferase (EC 2.7.1.31), encoded by HMPREF0837_11353 or MetaCyc_GH2H_1387_MONOMER.
- NH4(+) + 2-oxobutanoate <=> L-threonine zwitterion in the intracellular. L-threonine ammonia-lyase (2-oxobutanoate-forming) (EC 4.3.1.19), encoded by HMPREF0837_10742 or MetaCyc_GH2H_773_MONOMER.
- O-phosphonato-L-homoserine(2-) + H2O <=> L-threonine zwitterion + phosphate in the intracellular. O-phospho-L-homoserine phosphate-lyase (adding water;L-threonine-forming) (EC 4.2.3.1, 4.2.99.2), encoded by HMPREF0837_10063 or MetaCyc_GH2H_64_MONOMER.
- homocysteine zwitterion + betaine <=> N,N-dimethylglycine zwitterion + L-methionine zwitterion in the intracellular. Trimethylaminoacetate:L-homosysteine S-methyltransferase (EC 2.1.1.5), encoded by HMPREF0837_10878.
- NH4(+) + hydrogen peroxide + methylglyoxal <=> ammonioacetone + H2O + dioxygen in the intracellular. aminoacetone:oxygen oxidoreductase(deaminating) (EC 1.4.3.21, 1.4.3.4), no gene assigned.
- 2-oxoglutarate + O-phospho-L-serine <=> 3-phospho-hydroxypyruvate + L-glutamate in the intracellular. 3-Phosphoserine:2-oxoglutarate aminotransferase (EC 2.6.1.52), no gene assigned.

Genes: HMPREF0837_10551, HMPREF0837_11504, HMPREF0837_11898, MetaCyc_GH2H_341_MONOMER, MetaCyc_GH2H_581_MONOMER, MetaCyc_GH2H_1539_MONOMER, MetaCyc_GH2H_1938_MONOMER, HMPREF0837_11353, MetaCyc_GH2H_1387_MONOMER, HMPREF0837_10704, MetaCyc_GH2H_735_MONOMER, HMPREF0837_11354, HMPREF0837_11355, MetaCyc_GH2H_1388_MONOMER, MetaCyc_GH2H_1389_MONOMER, HMPREF0837_11454, MetaCyc_GH2H_1488_MONOMER, HMPREF0837_10742, MetaCyc_GH2H_773_MONOMER, HMPREF0837_10063, MetaCyc_GH2H_64_MONOMER, HMPREF0837_11463, MetaCyc_GH2H_1497_MONOMER, HMPREF0837_10394, HMPREF0837_10395, MetaCyc_GH2H_424_MONOMER, MetaCyc_GH2H_425_MONOMER, HMPREF0837_11189, MetaCyc_GH2H_1221_MONOMER, HMPREF0837_11188, MetaCyc_GH2H_1220_MONOMER, HMPREF0837_11334, HMPREF0837_12038, HMPREF0837_12039, MetaCyc_GH2H_2051_MONOMER, MetaCyc_GH2H_2080_MONOMER, MetaCyc_GH2H_2081_MONOMER, HMPREF0837_10878